A KEGG organism pathway
Organism: Janthinobacterium sp. Marseille (Prokaryotes > Bacteria > Betaproteobacteria > Janthinobacterium)
Genes are placed on KEGG's reference pathway by orthology. The organism may not use every step.
Only part of this genome's gene assignments is listed here.

[Genes]
  rplA (mma_3423): large subunit ribosomal protein L1 [K02863]
  rplJ (mma_3422): large subunit ribosomal protein L10 [K02864]
  rplK (mma_3424): large subunit ribosomal protein L11 [K02867]
  rplM (mma_0294): large subunit ribosomal protein L13 [K02871]
  rplN (mma_3401): large subunit ribosomal protein L14 [K02874]
  rplO (mma_3392): large subunit ribosomal protein L15 [K02876]
  rplP (mma_3404): large subunit ribosomal protein L16 [K02878]
  rplQ (mma_3384): large subunit ribosomal protein L17 [K02879]
  rplR (mma_3395): large subunit ribosomal protein L18 [K02881]
  rplS (mma_0594): large subunit ribosomal protein L19 [K02884]
  rplB (mma_3408): large subunit ribosomal protein L2 [K02886]
  rplT (mma_1490): large subunit ribosomal protein L20 [K02887]
  rplU (mma_2994): large subunit ribosomal protein L21 [K02888]
  rplV (mma_3406): large subunit ribosomal protein L22 [K02890]
  rplW (mma_3409): large subunit ribosomal protein L23 [K02892]
  rplX (mma_3400): large subunit ribosomal protein L24 [K02895]
  rplY (mma_3129): large subunit ribosomal protein L25 [K02897]
  rpmA (mma_2993): large subunit ribosomal protein L27 [K02899]
  rpmB (mma_2552): large subunit ribosomal protein L28 [K02902]
  rpmC (mma_3403): large subunit ribosomal protein L29 [K02904]
  rplC (mma_3411): large subunit ribosomal protein L3 [K02906]
  rpmD (mma_3393): large subunit ribosomal protein L30 [K02907]
  rpmE (mma_0620): large subunit ribosomal protein L31 [K02909]
  rpmF (mma_1354): large subunit ribosomal protein L32 [K02911]
  rpmG (mma_2553): large subunit ribosomal protein L33 [K02913]
  rpmH (mma_3697): large subunit ribosomal protein L34 [K02914]
  rpmI (mma_1489): large subunit ribosomal protein L35 [K02916]
  rpmJ (mma_3389): large subunit ribosomal protein L36 [K02919]
  rplD (mma_3410): large subunit ribosomal protein L4 [K02926]
  rplE (mma_3399): large subunit ribosomal protein L5 [K02931]
  rplF (mma_3396): large subunit ribosomal protein L6 [K02933]
  rplL (mma_3421): large subunit ribosomal protein L7/L12 [K02935]
  rplI (mma_1304): large subunit ribosomal protein L9 [K02939]
  rpsA (mma_2668): small subunit ribosomal protein S1 [K02945]
  rpsJ (mma_3412): small subunit ribosomal protein S10 [K02946]
  rpsK (mma_3387): small subunit ribosomal protein S11 [K02948]
  rpsL (mma_3416): small subunit ribosomal protein S12 [K02950]
  rpsM (mma_3388): small subunit ribosomal protein S13 [K02952]
  rpsN (mma_3398): small subunit ribosomal protein S14 [K02954]
  rpsO (mma_1458): small subunit ribosomal protein S15 [K02956]
  rpsP (mma_0591): small subunit ribosomal protein S16 [K02959]
  rpsQ (mma_3402): small subunit ribosomal protein S17 [K02961]
  rpsR (mma_1303): small subunit ribosomal protein S18 [K02963]
  rpsS (mma_3407): small subunit ribosomal protein S19 [K02965]
  rpsB (mma_2058): small subunit ribosomal protein S2 [K02967]
  rpsT (mma_2519): small subunit ribosomal protein S20 [K02968]
  rpsU (mma_0490): small subunit ribosomal protein S21 [K02970]
  rpsC (mma_3405): small subunit ribosomal protein S3 [K02982]
  rpsD (mma_3386): small subunit ribosomal protein S4 [K02986]
  rpsE (mma_3394): small subunit ribosomal protein S5 [K02988]
  rpsF (mma_1301): small subunit ribosomal protein S6 [K02990]
  rpsG (mma_3415): small subunit ribosomal protein S7 [K02992]
  rpsH (mma_3397): small subunit ribosomal protein S8 [K02994]
  rpsI (mma_0295): small subunit ribosomal protein S9 [K02996]

This pathway is Ribosome - Janthinobacterium sp. Marseille.
KEGG pathway mms03010
Class: Genetic Information Processing > Translation
